Transport, Inner Membrane in Deinococcus radiodurans R1 = ATCC 13939 = DSM 20539
Subsystem of KBase model GCF_000008565.1, a genome-scale metabolic model of Deinococcus radiodurans R1 = ATCC 13939 = DSM 20539. It holds 19 reactions and 32 genes.
The model file names no subsystems; reactions are grouped by the subsystem or pathway that their identifiers have in BiGG, VMH, KEGG or MetaCyc, so a group may be only a fragment of its pathway.

reaction | equation | compartment | EC | gene rule | PMID
Cob(1)alamin transport via ABC system | H2O [cytosol] + ATP [cytosol] + Cbl [extracellular space] -> ADP [cytosol] + Phosphate [cytosol] + H+ [cytosol] + Cbl [cytosol] | several | 3.6.3.33 | DR_B0015 and DR_2588 and DR_B0014 and DR_B0007 | -
D-fructose transport via PEP:Pyr PTS | Phosphoenolpyruvate [cytosol] + D-Fructose [extracellular space] <-> Pyruvate [cytosol] + D-fructose-1-phosphate [cytosol] | several | - | DR_B0073 | -
nonpolar-amino-acid-transporting ATPase | H2O [cytosol] + ATP [cytosol] + L-Leucine [extracellular space] -> ADP [cytosol] + Phosphate [cytosol] + H+ [cytosol] + L-Leucine [cytosol] | several | 3.6.3.22 | (DR_1034 and DR_2118 and DR_0284) or DR_0280 or (DR_1036 and DR_0282) or (DR_1035 and DR_0283 and DR_2119) or (DR_1037 and DR_0281) or DR_1038 | -
nonpolar-amino-acid-transporting ATPase | H2O [cytosol] + ATP [cytosol] + L-Methionine [extracellular space] -> ADP [cytosol] + Phosphate [cytosol] + L-Methionine [cytosol] + H+ [cytosol] | several | 3.6.3.22 | DR_1359 and DR_1358 and DR_1357 | -
succinate transport via proton symport (2 H) | Succinate [extracellular space] + 2 H+ [extracellular space] <-> Succinate [cytosol] + 2 H+ [cytosol] | several | - | DR_2525 | -
spermidine transport via ABC system | H2O [cytosol] + ATP [cytosol] + Spermidine [extracellular space] -> ADP [cytosol] + Phosphate [cytosol] + H+ [cytosol] + Spermidine [cytosol] | several | 3.6.3.31 | DR_1305 and DR_1302 and DR_1303 and DR_1304 | -
D-methionine transport via ABC system | H2O [cytosol] + ATP [cytosol] + D-Methionine [extracellular space] -> ADP [cytosol] + Phosphate [cytosol] + H+ [cytosol] + D-Methionine [cytosol] | several | 7.4.2.j | DR_1359 and DR_1358 and DR_1357 | -
putrescine transport via ABC system | H2O [cytosol] + ATP [cytosol] + Putrescine [extracellular space] -> ADP [cytosol] + Phosphate [cytosol] + H+ [cytosol] + Putrescine [cytosol] | several | 3.6.3.31 | DR_1302 and DR_1305 and DR_1303 and DR_1304 | -
ATP phosphohydrolase (disaccharide-importing) | H2O [cytosol] + ATP [cytosol] + Amylotriose [extracellular space] -> ADP [cytosol] + Phosphate [cytosol] + H+ [cytosol] + Amylotriose [cytosol] | several | 3.6.3.18 | DR_0562 and DR_0561 and DR_1436 and DR_0563 and DR_1437 | -
Fumarate transport via proton symport (2 H) | 2 H+ [extracellular space] + Fumarate [extracellular space] <-> 2 H+ [cytosol] + Fumarate [cytosol] | several | - | DR_2525 | -
Maltose-ABC transport | H2O [cytosol] + ATP [cytosol] + Maltose [extracellular space] -> ADP [cytosol] + Phosphate [cytosol] + H+ [cytosol] + Maltose [cytosol] | several | 3.6.3.18, 3.6.3.19, 3.A.1.1.- | DR_0562 and DR_0561 and DR_1436 and DR_0563 and DR_1437 | -
Malate transport via proton symport (2 H) | 2 H+ [extracellular space] + L-Malate [extracellular space] <-> 2 H+ [cytosol] + L-Malate [cytosol] | several | - | DR_2525 | -
manganese transport in via proton symport | Mn2+ [extracellular space] + H+ [extracellular space] -> Mn2+ [cytosol] + H+ [cytosol] | several | 2.A.55.-.- | DR_1709 | -
maltohexaose transport via ABC system | H2O [cytosol] + ATP [cytosol] + Maltohexaose [extracellular space] -> ADP [cytosol] + Phosphate [cytosol] + H+ [cytosol] + Maltohexaose [cytosol] | several | - | (DR_1437 and DR_0562) or (DR_0563 and DR_1436) or DR_0561 | -
nonpolar-amino-acid-transporting ATPase | H2O [cytosol] + ATP [cytosol] + L-Isoleucine [extracellular space] -> ADP [cytosol] + Phosphate [cytosol] + H+ [cytosol] + L-Isoleucine [cytosol] | several | 3.6.3.22 | (DR_1034 and DR_2118 and DR_0284) or DR_0280 or (DR_1036 and DR_0282) or (DR_1035 and DR_0283 and DR_2119) or (DR_1037 and DR_0281) | -
Aspartate transport via proton symport (2 H) | L-Aspartate [extracellular space] + 2 H+ [extracellular space] <-> L-Aspartate [cytosol] + 2 H+ [cytosol] | several | - | DR_2525 | -
nonpolar-amino-acid-transporting ATPase | H2O [cytosol] + ATP [cytosol] + L-Valine [extracellular space] -> ADP [cytosol] + Phosphate [cytosol] + H+ [cytosol] + L-Valine [cytosol] | several | 3.6.3.22 | (DR_1034 and DR_2118 and DR_0284) or DR_0280 or (DR_1036 and DR_0282) or (DR_1035 and DR_0283 and DR_2119) or (DR_1037 and DR_0281) | -
thiamine transport via ABC system | H2O [cytosol] + ATP [cytosol] + Thiamin [extracellular space] -> ADP [cytosol] + Phosphate [cytosol] + H+ [cytosol] + Thiamin [cytosol] | several | 7.6.2.p | DR_0262 | -
D-glucose transport via PEP:Pyr PTS | D-Glucose [extracellular space] + Phosphoenolpyruvate [cytosol] -> Pyruvate [cytosol] + D-glucose-6-phosphate [cytosol] | several | - | - | -

Genes: DR_B0015, DR_2588, DR_B0014, DR_B0007, DR_B0073, DR_1034, DR_2118, DR_0284, DR_0280, DR_1036, DR_0282, DR_1035, DR_0283, DR_2119, DR_1037, DR_0281, DR_1038, DR_1359, DR_1358, DR_1357, DR_2525, DR_1305, DR_1302, DR_1303, DR_1304, DR_0562, DR_0561, DR_1436, DR_0563, DR_1437, DR_1709, DR_0262